Organism: Saccharomyces cerevisiae
Category: Metabolic

Summary:
The biosynthesis of cardiolipin (CL) begins in the endoplasmic reticulum. Glycerone phosphate interacts with an NADPH resulting in the release of NADP and glycerol 3-phosphate. Glycerol 3-phosphate reacts with glycerol-3-phosphate O-acyltransferase resulting in the release of 1-acyl-sn-glycerol 3-phosphate (lysophosphatidic acid or LysoPA). The resulting compound reacts with an acyl-CoA via lysophosphatidate acyltransferase, resulting in the release of a phosphatidic acid (PA or 1,2-diacyl-sn-glycerol 3-phosphate). Phosphatidic acid is transported to the mitochondrial outer membrane. Once in, it gets transported into the mitochondrial inner membrane. The phosphatidic acid reacts with cytidine triphosphate through a phosphatidate cytidyltransferase resulting in the release of a CDP-diacylglycerol (CDP-DG). The resulting compound reacts with a glycerol 3-phosphate through a CDP-diacylglycerol-glycerol-3-phosphate 3-phosphatidyltransferase resulting in the release of cytidine monophosphate and phosphatidylglycerophosphate (PGP). PGP reacts with phosphatidylglycerophosphatase GEP4 resulting in the release of phosphatidylglycerol (PG). PG reacts with a CDP-DG through a cardiolipin synthase resulting in the release of CL and cytidine monophosphate. Cardiolipin remodelling begins with the removal of an acyl chain to form 1-monolysocardiolipin (1-MLCL) via the lipase Cld1p. This is followed by the enzyme Taz1p transferring an acyl chain from a phospholipid (e.g. phosphatidylcholine) to reform cardiolipin.

Reactions:
1. Hydrogen Ion + Glycerone phosphate + NADPH => NADP + Glycerol 3-phosphate
2. (2E)-Hexadecenoyl-CoA + Glycerol 3-phosphate => Coenzyme A + 1-palmitoylglycerol 3-phosphate; enzyme: Glycerol-3-phosphate O-acyltransferase (GPT2, SCT1)
3. Palmityl-CoA + 1-palmitoylglycerol 3-phosphate => Coenzyme A + PA(12:0/14:0); enzyme: oleoyl-CoA: lysophosphatidate acyltransferase (LOA1, ALE1, TGL4, SLC1, TGL5)
4. Transport: PA(12:0/14:0) [Mitochondrial Outer Membrane] => PA(12:0/14:0) [Inner Membrane]; transporter: Ups1/Mdm35p heterodimer (UPS1, MDM35)
5. Transport: PA(12:0/14:0) [Endoplasmic Reticulum] => PA(12:0/14:0) [Mitochondrial Outer Membrane]; transporter: ERMES COMPLEX (MMM1, MDM12, MDM10, MDM34)
6. Cytidine triphosphate + Hydrogen Ion + PA(12:0/14:0) => CDP-DG(12:0/14:0) + Pyrophosphate; enzyme: Phosphatidate cytidylyltransferase (CDS1, TAM41); EC 2.7.7.41
7. CDP-DG(12:0/14:0) + Glycerol 3-phosphate => Cytidine monophosphate + PGP(16:0/16:0) + Hydrogen Ion; enzyme: CDP-diacylglycerol--glycerol-3-phosphate 3-phosphatidyltransferase (PGS1); EC 2.7.8.5
8. Water + PGP(16:0/16:0) => PG(16:0/16:0) + Phosphate; enzyme: Phosphatidylglycerophosphatase GEP4, mitochondrial (GEP4); EC 3.1.3.27
9. PG(16:0/16:0) + CDP-DG(14:0/22:1(9Z)) => Cytidine monophosphate + CL(12:0/14:0/14:0/22:1(9Z)) + Hydrogen Ion; enzyme: Cardiolipin synthase (CMP-forming) (CRD1); EC 2.7.8.41
10. CL(12:0/14:0/14:0/22:1(9Z)) => CL(12:0/14:0/14:0/22:1(9Z)) (the change is not specified)
11. CL(12:0/14:0/14:0/22:1(9Z)) => 1-MLCL(0:0/12:0/14:0/14:0); enzyme: lipase Cldp1 (CENPK1137D_3078)
12. 1-MLCL(0:0/12:0/14:0/14:0) => 2-MLCL(12:0/14:0/14:0/0:0)
13. 2-MLCL(12:0/14:0/14:0/0:0) => 2-MLCL(12:0/14:0/14:0/0:0) (the change is not specified)
14. 2-MLCL(12:0/14:0/14:0/0:0) => CL(12:0/14:0/14:0/22:1(9Z)); enzyme: transacylase Taz1p (CENPK1137D_1833)

Proteins:
Glycerol-3-phosphate O-acyltransferase 2 (GPT2, P36148); Glycerol-3-phosphate O-acyltransferase 1 (SCT1, P32784); acyl-CoA:lyso-phospholipid acyltransferase (ALE1, Q08548); Probable 1-acyl-sn-glycerol-3-phosphate acyltransferase (SLC1, P33333); Lipase 4 (TGL4, P36165); Lysophosphatidic acid:oleoyl-CoA acyltransferase 1 (LOA1, Q06508); Lipase 5 (TGL5, Q12043); CDP-diacylglycerol--glycerol-3-phosphate 3-phosphatidyltransferase (PGS1, P25578); Phosphatidate cytidylyltransferase, mitochondrial (TAM41, P53230); Phosphatidylglycerophosphatase GEP4, mitochondrial (GEP4, P38812); Protein UPS1, mitochondrial (UPS1, Q05776); Mitochondrial distribution and morphology protein 34 (MDM34, P53083); Phosphatidate cytidylyltransferase (CDS1, P38221); Mitochondrial distribution and morphology protein 35 (MDM35, O60200); Maintenance of mitochondrial morphology protein 1 (MMM1, P41800); Mitochondrial distribution and morphology protein 10 (MDM10, P18409); Mitochondrial distribution and morphology protein 12 (MDM12, Q92328); Cardiolipin synthase (CMP-forming) (CRD1, Q07560); lipase Cldp1 (CENPK1137D_3078, N1P9W4); transacylase Taz1p (CENPK1137D_1833, N1NWI7)

Metabolites:
(2E)-Hexadecenoyl-CoA; 1-MLCL(0:0/12:0/14:0/14:0); 1-palmitoylglycerol 3-phosphate; 2-MLCL(12:0/14:0/14:0/0:0); CDP-DG(12:0/14:0); CDP-DG(14:0/22:1(9Z)); CL(12:0/14:0/14:0/22:1(9Z)); Coenzyme A; Cytidine monophosphate; Cytidine triphosphate; Glycerol 3-phosphate; Glycerone phosphate; Hydrogen Ion; NADP; NADPH; PA(12:0/14:0); PG(16:0/16:0); PGP(16:0/16:0); Palmityl-CoA; Phosphate; Pyrophosphate; Water

Pathway: Cardiolipin Biosynthesis CL(12:0/14:0/14:0/22:1(9Z)) (SMP0005326, PW006124)